Sphingolipid metabolism in Hoylesella buccalis ATCC 35310
Subsystem of 679190.3 (emmamglass/bacterialvaginosis_interactions), a genome-scale metabolic model of Hoylesella buccalis ATCC 35310. It holds 6 reactions and 13 genes.
The model file names no subsystems; reactions are grouped by the subsystem or pathway that their identifiers have in BiGG, VMH, KEGG or MetaCyc, so a group may be only a fragment of its pathway.
The model names genes by KEGG entries, such as lrs:PX52LOC_03356. These are probably homologs, not this organism's own genes.

1. R06099 (rxn15402_c), EC 3.2.1.23
   LacCer + H2O <=> alpha-D-Galactose + Glucocerebroside  (cytosol)
   Genes: lrs:PX52LOC_03356 or peo:AS203_11260 or alus:STSP2_02529 or tth:TT_P0220 or peo:AS203_11800

2. D-Glucosyl-N-acylsphingosine glucohydrolase (rxn15218_c), EC 3.2.1.45
   H2O + Glucocerebroside <=> Ceramide + ALPHA-D-GLUCOSE  (cytosol)
   Genes: palb:EJC50_27955 or btho:Btheta7330_04987

3. Digalactosylceramide galactohydrolase (rxn33707_c), EC 3.2.1.22
   Digalactosylceramide + H2O <=> Cerebroside + beta D-Galactose  (cytosol)
   Genes: mrub:DEO27_002540

4. Sulfatide sulfohydrolase (rxn06798_c), EC 3.1.6.1, 3.1.6.8
   Sulfatide + H2O <=> Sulfate + H+ + Cerebroside  (cytosol)
   Genes: ttf:THTE_0881

5. Acylneuraminyl hydrolase (rxn15443_c), EC 3.2.1.18
   Cerebroside + 5-acetamido-3,5-dideoxy-D-glycero-beta-D-galacto-non-2-ulopyranosonate <=> GM4 + H2O  (cytosol)
   Genes: bcac:CGC64_15605 or bvs:BARVI_05470 or bcae:A4V03_11370 or peo:AS203_07660

6. Sphinganine-1-phosphate pamlmitaldehyde-lyase (rxn01783_c), EC 4.1.2.27
   Sphinganine 1-phosphate <=> Phosphoethanolamine + Hexadecanal  (cytosol)